One subsystem of ML_bin_16_pep (JianfengLiu1/Biohydrogen_GEMs_iMeta), a genome-scale metabolic model of an organism or community that the file does not name: 87 reactions and 49 genes.
The model file names no subsystems; reactions are grouped by the subsystem or pathway that their identifiers have in BiGG, VMH, KEGG or MetaCyc, so a group may be only a fragment of its pathway.

1. Adenylate kinase, EC 2.7.4.3
   AMP + ATP <-> 2 ADP  (cytosol)
   Genes: ML_bin_16_GM002178

2. Adentylate kinase (GTP), EC 2.7.4.10, 2.7.4.4
   AMP + GTP <-> ADP + GDP  (cytosol)
   Genes: ML_bin_16_GM002178

3. ADPribose diphosphatase, EC 3.6.1.13
   ADPribose + H2O -> AMP + 2 H+ + Alpha-D-Ribose 5-phosphate  (cytosol)
   Genes: ML_bin_16_GM000436

4. ATP amine hydrolysis (spontaneous), EC 3.5.4.17, 3.5.4.18
   ATP + H2O + H+ -> ITP + Ammonium  (cytosol)
   Genes: none (spontaneous)

5. Adentylate kinase (ITP)
   AMP + ITP <-> ADP + IDP  (cytosol)
   Genes: ML_bin_16_GM002178

6. Nucleoside-triphosphatase (ITP), EC 3.6.1.5
   H2O + ITP -> H+ + IDP + Phosphate  (cytosol)
   Genes: ML_bin_16_GM002083 or ML_bin_16_GM002385

7. Nucleoside triphosphate pyrophosphorylase (itp), EC 3.6.1.-, 3.6.1.8, 3.6.1.9
   H2O + ITP -> H+ + IMP + Diphosphate  (cytosol)
   Genes: ML_bin_16_GM000034 or ML_bin_16_GM002188

8. 5'-nucleotidase (IMP), EC 3.1.3.5, 3.1.3.99
   H2O + IMP -> Inosine + Phosphate  (cytosol)
   Genes: ML_bin_16_GM000164

9. Purine-nucleoside phosphorylase (Inosine), EC 2.4.2.1, 2.4.2.15
   Inosine + Phosphate <-> Hypoxanthine + Alpha-D-Ribose 1-phosphate  (cytosol)
   Genes: ML_bin_16_GM001755

10. Hypoxanthine dehydrogenase, EC 1.17.1.4
   H2O + Hypoxanthine + NAD+ -> H+ + NADH + Xanthine  (cytosol)
   Genes: ML_bin_16_GM001260 or ML_bin_16_GM001601 or (ML_bin_16_GM000520 and ML_bin_16_GM000521 and ML_bin_16_GM001928)

11. Purine-nucleoside phosphorylase (Xanthosine), EC 2.4.2.-, 2.4.2.1
   Phosphate + Xanthosine <-> Alpha-D-Ribose 1-phosphate + Xanthine  (cytosol)
   Genes: ML_bin_16_GM001755

12. Purine-nucleoside phosphorylase (Adenosine), EC 2.4.2.1
   Adenosine + Phosphate <-> Adenine + Alpha-D-Ribose 1-phosphate  (cytosol)
   Genes: ML_bin_16_GM001755

13. Adenine phosphoribosyltransferase, EC 2.4.2.7, 2.4.2.8
   Adenine + 5-Phospho-alpha-D-ribose 1-diphosphate -> AMP + Diphosphate  (cytosol)
   Genes: ML_bin_16_GM000021

14. Purine-nucleoside phosphorylase (Deoxyadenosine), EC 2.4.2.1
   Deoxyadenosine + Phosphate <-> 2-Deoxy-D-ribose 1-phosphate + Adenine  (cytosol)
   Genes: ML_bin_16_GM001755

15. Deoxyuridine phosphorylase, EC 2.4.2.1, 2.4.2.2, 2.4.2.3, 2.4.2.4
   Deoxyuridine + Phosphate <-> 2-Deoxy-D-ribose 1-phosphate + Uracil  (cytosol)
   Genes: ML_bin_16_GM001755 or ML_bin_16_GM002419

16. Purine-nucleoside phosphorylase (Deoxyguanosine), EC 2.4.2.1, 2.4.2.4
   Deoxyguanosine + Phosphate <-> 2-Deoxy-D-ribose 1-phosphate + Guanine  (cytosol)
   Genes: ML_bin_16_GM001755

17. Purine-nucleoside phosphorylase (Deoxyinosine), EC 2.4.2.1, 2.4.2.4
   Deoxyinosine + Phosphate <-> 2-Deoxy-D-ribose 1-phosphate + Hypoxanthine  (cytosol)
   Genes: ML_bin_16_GM001755

18. Thymidine phosphorylase, EC 2.4.2.2, 2.4.2.4
   Phosphate + Thymidine <-> 2-Deoxy-D-ribose 1-phosphate + Thymine  (cytosol)
   Genes: ML_bin_16_GM002419

19. Hypoxanthine phosphoribosyltransferase (Hypoxanthine), EC 2.4.2.8
   Hypoxanthine + 5-Phospho-alpha-D-ribose 1-diphosphate -> IMP + Diphosphate  (cytosol)
   Genes: ML_bin_16_GM000021 or ML_bin_16_GM002247

20. Guanine phosphoribosyltransferase, EC 2.4.2.22, 2.4.2.7, 2.4.2.8
   Guanine + 5-Phospho-alpha-D-ribose 1-diphosphate -> GMP + Diphosphate  (cytosol)
   Genes: ML_bin_16_GM000021 or ML_bin_16_GM002247

21. Guanylate kinase (GMP:ATP), EC 2.7.4.8
   ATP + GMP <-> ADP + GDP  (cytosol)
   Genes: ML_bin_16_GM001545

22. 5'-nucleotidase (GMP), EC 3.1.3.5
   GMP + H2O -> Guanosine + Phosphate  (cytosol)
   Genes: ML_bin_16_GM000114 or ML_bin_16_GM000164 or ML_bin_16_GM000556

23. Purine-nucleoside phosphorylase (Guanosine), EC 2.4.2.1, 2.4.2.15
   Guanosine + Phosphate <-> Guanine + Alpha-D-Ribose 1-phosphate  (cytosol)
   Genes: ML_bin_16_GM001755

24. Pyrimidine-nucleoside phosphorylase (uracil), EC 2.4.2.2, 2.4.2.3
   Phosphate + Uridine <-> Alpha-D-Ribose 1-phosphate + Uracil  (cytosol)
   Genes: ML_bin_16_GM001141 or ML_bin_16_GM002419

25. Uracil phosphoribosyltransferase, EC 2.4.2.9
   5-Phospho-alpha-D-ribose 1-diphosphate + Uracil -> Diphosphate + UMP  (cytosol)
   Genes: ML_bin_16_GM000603

26. 5'-nucleotidase (UMP), EC 3.1.3.5
   H2O + UMP -> Phosphate + Uridine  (cytosol)
   Genes: ML_bin_16_GM000114 or ML_bin_16_GM000164 or ML_bin_16_GM000556 or ML_bin_16_GM001161

27. Uridine kinase  ATPUridine, EC 2.7.1.213, 2.7.1.48
   ATP + Uridine -> ADP + H+ + UMP  (cytosol)
   Genes: ML_bin_16_GM001462 or ML_bin_16_GM001485

28. UMP kinase, EC 2.7.4.14, 2.7.4.22, 2.7.4.4
   ATP + UMP <-> ADP + UDP  (cytosol)
   Genes: ML_bin_16_GM000115

29. Uridine kinase (GTP:Uridine), EC 2.7.1.48
   GTP + Uridine -> GDP + H+ + UMP  (cytosol)
   Genes: ML_bin_16_GM001462 or ML_bin_16_GM001485

30. Xanthine phosphoribosyltransferase, EC 2.4.2.22, 2.4.2.8
   5-Phospho-alpha-D-ribose 1-diphosphate + Xanthine -> Diphosphate + Xanthosine 5'-phosphate  (cytosol)
   Genes: ML_bin_16_GM000021 or ML_bin_16_GM002088

31. 5'-nucleotidase (XMP), EC 3.1.3.5
   H2O + Xanthosine 5'-phosphate -> Phosphate + Xanthosine  (cytosol)
   Genes: ML_bin_16_GM000114 or ML_bin_16_GM000164

32. Cytosine deaminase, EC 3.5.4.1
   Cytosine + H2O + H+ -> Ammonium + Uracil  (cytosol)
   Genes: ML_bin_16_GM000548 or ML_bin_16_GM001076

33. Cytidylate kinase (CMP), EC 2.7.4.14, 2.7.4.25
   ATP + CMP <-> ADP + CDP  (cytosol)
   Genes: ML_bin_16_GM000115

34. Nucleoside-diphosphate kinase (ATP:CDP), EC 2.7.4.6
   ATP + CDP <-> ADP + CTP  (cytosol)
   Genes: ML_bin_16_GM000617

35. Nucleoside-triphosphatase (CTP), EC 3.6.1.15, 3.6.1.5
   CTP + H2O -> CDP + H+ + Phosphate  (cytosol)
   Genes: ML_bin_16_GM000034 or ML_bin_16_GM002083

36. Ribonucleoside-diphosphate reductase (CDP), EC 1.17.4.1
   CDP + Reduced thioredoxin -> DCDP + H2O + Oxidized thioredoxin  (cytosol)
   Genes: ML_bin_16_GM000923 or ML_bin_16_GM001872

37. Cytidylate kinase (dCMP), EC 2.7.4.13, 2.7.4.14, 2.7.4.25
   ATP + DCMP <-> ADP + DCDP  (cytosol)
   Genes: ML_bin_16_GM000115

38. Nucleoside-diphosphate kinase (ATP:dCDP), EC 2.7.4.6
   ATP + DCDP <-> ADP + DCTP  (cytosol)
   Genes: ML_bin_16_GM000617

39. DCTP deaminase, EC 3.5.4.13
   DCTP + H2O + H+ -> DUTP + Ammonium  (cytosol)
   Genes: ML_bin_16_GM001568

40. Nucleoside-diphosphate kinase (ATP:dUDP), EC 2.7.4.6
   ATP + DUDP <-> ADP + DUTP  (cytosol)
   Genes: ML_bin_16_GM000617

41. Nucleoside triphosphate pyrophosphorylase (dctp), EC 3.6.1.12, 3.6.1.65, 3.6.1.9
   DCTP + H2O -> DCMP + H+ + Diphosphate  (cytosol)
   Genes: ML_bin_16_GM002188

42. 5'-nucleotidase (dCMP), EC 3.1.3.5, 3.1.3.89
   DCMP + H2O -> Deoxycytidine + Phosphate  (cytosol)
   Genes: ML_bin_16_GM000114 or ML_bin_16_GM000164

43. Deoxycytidine deaminase, EC 3.5.4.5
   Deoxycytidine + H2O + H+ -> Deoxyuridine + Ammonium  (cytosol)
   Genes: ML_bin_16_GM000992

44. Nucleoside triphosphate pyrophosphorylase (ctp), EC 3.6.1.65, 3.6.1.8, 3.6.1.9
   CTP + H2O -> CMP + H+ + Diphosphate  (cytosol)
   Genes: ML_bin_16_GM002188

45. Diguanylate cyclase
   2 GTP -> Cyclic diguanosine monophosphate + 2 Diphosphate  (cytosol)
   Genes: ML_bin_16_GM001325 or ML_bin_16_GM001754 or ML_bin_16_GM001786 or ML_bin_16_GM002014 or ML_bin_16_GM002354

46. GTP diphosphohydrolase, EC 3.6.1.5
   GTP + 2 H2O -> GMP + 2 H+ + 2 Phosphate  (cytosol)
   Genes: ML_bin_16_GM001077

47. GTP amine hydrolysis (spontaneous)
   GTP + H2O + H+ -> Ammonium + XTP  (cytosol)
   Genes: none (spontaneous)

48. Nucleoside triphosphate pyrophosphorylase (xtp), EC 3.6.1.-, 3.6.1.66
   H2O + XTP -> H+ + Diphosphate + Xanthosine 5'-phosphate  (cytosol)
   Genes: ML_bin_16_GM000034

49. Guanylate cyclase, EC 4.6.1.1, 4.6.1.2
   GTP -> 3',5'-Cyclic GMP + Diphosphate  (cytosol)
   Genes: ML_bin_16_GM001786

50. 3',5'-cyclic-nucleotide phosphodiesterase, EC 3.1.4.17, 3.1.4.35
   3',5'-Cyclic GMP + H2O -> GMP + H+  (cytosol)
   Genes: ML_bin_16_GM001786

51. Linear diguanylate phosphodiesterase
   5-Phosphoguanylyl(3->5)guanosine + H2O -> 2 GMP + H+  (cytosol)

52. Nucleoside-diphosphate kinase (ATP:GDP), EC 2.7.4.6
   ATP + GDP <-> ADP + GTP  (cytosol)
   Genes: ML_bin_16_GM000617

53. Nucleoside-diphosphate kinase (ATP:UDP), EC 2.7.4.6
   ATP + UDP <-> ADP + UTP  (cytosol)
   Genes: ML_bin_16_GM000617

54. Nucleoside triphosphate pyrophosphorylase (utp), EC 3.6.1.8, 3.6.1.9
   H2O + UTP -> H+ + Diphosphate + UMP  (cytosol)
   Genes: ML_bin_16_GM002085 or ML_bin_16_GM002188

55. Nicotinate-nucleotide adenylyltransferase, EC 2.7.7.1, 2.7.7.18
   ATP + H+ + Nicotinate D-ribonucleotide <-> Deamino-NAD+ + Diphosphate  (cytosol)
   Genes: ML_bin_16_GM002390

56. 5'-nucleotidase (dUMP), EC 3.1.3.5, 3.1.3.89
   DUMP + H2O -> Deoxyuridine + Phosphate  (cytosol)
   Genes: ML_bin_16_GM000114

57. 5'-nucleotidase (CMP), EC 3.1.3.5, 3.1.3.91
   CMP + H2O -> Cytidine + Phosphate  (cytosol)
   Genes: ML_bin_16_GM000114 or ML_bin_16_GM000164 or ML_bin_16_GM000556 or ML_bin_16_GM001161

58. Cytidine deaminase, EC 3.5.4.5
   Cytidine + H2O + H+ -> Ammonium + Uridine  (cytosol)
   Genes: ML_bin_16_GM000992

59. ATP:cytidine 5'-phosphotransferase, EC 2.7.1.213, 2.7.1.48
   ATP + Cytidine -> ADP + CMP + H+  (cytosol)
   Genes: ML_bin_16_GM001462 or ML_bin_16_GM001485

60. Cytidine kinase (GTP), EC 2.7.1.213, 2.7.1.48
   Cytidine + GTP -> CMP + GDP + H+  (cytosol)
   Genes: ML_bin_16_GM001462 or ML_bin_16_GM001485

61. 5'-nucleotidase (AMP), EC 3.1.3.5
   AMP + H2O -> Adenosine + Phosphate  (cytosol)
   Genes: ML_bin_16_GM000114 or ML_bin_16_GM000164 or ML_bin_16_GM000556

62. Adenosine kinase, EC 2.7.1.20, 2.7.1.74
   Adenosine + ATP -> ADP + AMP + H+  (cytosol)
   Genes: ML_bin_16_GM001157 or ML_bin_16_GM001962 or ML_bin_16_GM002178

63. Nucleoside-triphosphatase (GTP), EC 3.6.1.15, 3.6.1.5, 3.6.5.1, 3.6.5.2, 3.6.5.3, 3.6.5.4, 3.6.5.5, 3.6.5.6
   GTP + H2O -> GDP + H+ + Phosphate  (cytosol)
   Genes: ML_bin_16_GM000878 or ML_bin_16_GM002038 or ML_bin_16_GM002083 or (ML_bin_16_GM000034 and ML_bin_16_GM000406 and ML_bin_16_GM000878)

64. Nucleoside triphosphate pyrophosphorylase (gtp), EC 3.6.1.-, 3.6.1.8, 3.6.1.9
   GTP + H2O -> GMP + H+ + Diphosphate  (cytosol)
   Genes: ML_bin_16_GM002188

65. Nucleoside triphosphate pyrophosphorylase (atp), EC 3.6.1.8, 3.6.1.9
   ATP + H2O -> AMP + H+ + Diphosphate  (cytosol)
   Genes: ML_bin_16_GM002188

66. Pyruvate kinase(2), EC 2.7.1.40
   H+ + Phosphoenolpyruvate + UDP -> Pyruvate + UTP  (cytosol)
   Genes: ML_bin_16_GM001136

67. Ribonucleoside-diphosphate reductase (ADP), EC 1.17.4.1
   ADP + Reduced thioredoxin -> DADP + H2O + Oxidized thioredoxin  (cytosol)
   Genes: ML_bin_16_GM000923 or ML_bin_16_GM001872

68. Deoxyadenylate kinase, EC 2.7.4.11, 2.7.4.13, 2.7.4.3
   ATP + DAMP <-> ADP + DADP  (cytosol)
   Genes: ML_bin_16_GM002178

69. Nucleoside-diphosphate kinase (ATP:dADP), EC 2.7.4.6
   ATP + DADP <-> ADP + DATP  (cytosol)
   Genes: ML_bin_16_GM000617

70. DATP amine hydrolysis (spontaneous)
   DATP + H2O + H+ -> DITP(4-) + Ammonium  (cytosol)
   Genes: none (spontaneous)

71. Nucleoside-triphosphatase (dITP)
   DITP(4-) + H2O -> DIDP; 2'-deoxyinosine-5'-diphosphate(3-) + H+ + Phosphate  (cytosol)
   Genes: ML_bin_16_GM002385

72. Nucleoside triphosphate pyrophosphorylase (ditp), EC 3.6.1.-, 3.6.1.66
   DITP(4-) + H2O -> DIMP C10H12N4O7P + H+ + Diphosphate  (cytosol)
   Genes: ML_bin_16_GM000034 or ML_bin_16_GM002188

73. 5'-nucleotidase (dIMP)
   DIMP C10H12N4O7P + H2O -> Deoxyinosine + Phosphate  (cytosol)

74. Nucleoside triphosphate pyrophosphorylase (datp), EC 3.6.1.19, 3.6.1.9
   DATP + H2O -> DAMP + H+ + Diphosphate  (cytosol)
   Genes: ML_bin_16_GM002188

75. 5'-nucleotidase (dAMP), EC 3.1.3.5, 3.1.3.89
   DAMP + H2O -> Deoxyadenosine + Phosphate  (cytosol)
   Genes: ML_bin_16_GM000114 or ML_bin_16_GM000164

76. Ribonucleoside-diphosphate reductase (GDP), EC 1.17.4.1
   GDP + Reduced thioredoxin -> DGDP + H2O + Oxidized thioredoxin  (cytosol)
   Genes: ML_bin_16_GM000923 or ML_bin_16_GM001872

77. Deoxyguanylate kinase (dGMP:ATP), EC 2.7.4.12, 2.7.4.13, 2.7.4.8
   ATP + DGMP <-> ADP + DGDP  (cytosol)
   Genes: ML_bin_16_GM001545

78. Nucleoside-diphosphate kinase (ATP:dGDP), EC 2.7.4.6
   ATP + DGDP <-> ADP + DGTP  (cytosol)
   Genes: ML_bin_16_GM000617

79. Nucleoside triphosphate pyrophosphorylase (dgtp), EC 3.6.1.-, 3.6.1.19, 3.6.1.9
   DGTP + H2O -> DGMP + H+ + Diphosphate  (cytosol)
   Genes: ML_bin_16_GM002188

80. 5'-nucleotidase (dGMP), EC 3.1.3.5, 3.1.3.89
   DGMP + H2O -> Deoxyguanosine + Phosphate  (cytosol)
   Genes: ML_bin_16_GM000114 or ML_bin_16_GM000164

81. Nucleoside triphosphate tripolyhydrolase, EC 3.1.5.1
   DGTP + H2O -> Deoxyguanosine + Inorganic triphosphate  (cytosol)
   Genes: ML_bin_16_GM000247

82. Ribonucleoside-diphosphate reductase (UDP), EC 1.17.4.1
   Reduced thioredoxin + UDP -> DUDP + H2O + Oxidized thioredoxin  (cytosol)
   Genes: ML_bin_16_GM000923 or ML_bin_16_GM001872

83. Uridylate kinase (dUMP), EC 2.7.4.13, 2.7.4.4, 2.7.4.9
   ATP + DUMP <-> ADP + DUDP  (cytosol)

84. DTMP kinase, EC 2.7.4.12, 2.7.4.13, 2.7.4.9
   ATP + DTMP <-> ADP + DTDP  (cytosol)
   Genes: ML_bin_16_GM001107

85. Nucleoside-diphosphate kinase (ATP:dTDP), EC 2.7.4.6
   ATP + DTDP <-> ADP + DTTP  (cytosol)
   Genes: ML_bin_16_GM000617

86. Nucleoside triphosphate pyrophosphorylase (dttp), EC 3.6.1.19, 3.6.1.9
   DTTP + H2O -> DTMP + H+ + Diphosphate  (cytosol)
   Genes: ML_bin_16_GM002085 or ML_bin_16_GM002188

87. 5'-nucleotidase (dTMP), EC 3.1.3.35, 3.1.3.5, 3.1.3.89
   DTMP + H2O -> Phosphate + Thymidine  (cytosol)
   Genes: ML_bin_16_GM000114 or ML_bin_16_GM000164

Subsystem: Nucleotide Salvage Pathway